# Cardiolipin Biosynthesis CL(15:0/i-17:0/i-24:0/25:0) (SMP0663837)

Organism: Rattus norvegicus
Category: Metabolite Pathway / Metabolic
Propagated by homology from SMP0223323

## Description
Cardiolipin (CL) is an important component of the inner mitochondrial membrane where it constitutes about 20% of the total lipid composition. It is essential for the optimal function of numerous enzymes that are involved in mitochondrial energy metabolism (Wikipedia). Cardiolipin biosynthesis occurs mainly in the mitochondria, but there also exists an alternative synthesis route for CDP-diacylglycerol that takes place in the endoplasmic reticulum. This second route may supplement this pathway. All membrane-localized enzymes are coloured dark green in the image. First, dihydroxyacetone phosphate (or glycerone phosphate) from glycolysis is used by the cytosolic enzyme glycerol-3-phosphate dehydrogenase [NAD(+)] to synthesize sn-glycerol 3-phosphate. Second, the mitochondrial outer membrane enzyme glycerol-3-phosphate acyltransferase esterifies an acyl-group to the sn-1 position of sn-glycerol 3-phosphate to form 1-acyl-sn-glycerol 3-phosphate (lysophosphatidic acid or LPA). Third, the enzyme 1-acyl-sn-glycerol-3-phosphate acyltransferase converts LPA into phosphatidic acid (PA or 1,2-diacyl-sn-glycerol 3-phosphate) by esterifying an acyl-group to the sn-2 position of the glycerol backbone. PA is then transferred to the inner mitochondrial membrane to continue cardiolipin synthesis. Fourth, magnesium-dependent phosphatidate cytidylyltransferase catalyzes the conversion of PA into CDP-diacylglycerol. Fifth, CDP-diacylglycerol--glycerol-3-phosphate 3-phosphatidyltransferase synthesizes phosphatidylglycerophosphate (PGP). Sixth, phosphatidylglycerophosphatase and protein-tyrosine phosphatase dephosphorylates PGP to form phosphatidylglycerol (PG). Last, cardiolipin synthase catalyzes the synthesis of cardiolipin by transferring a phosphatidyl group from a second CDP-diacylglycerol to PG. It requires a divalent metal cation cofactor.

## References
PMID 15057822, PMID 22673903, PMID 15489334, PMID 15632090